Pathway: Terpenoid backbone biosynthesis - Wolbachia endosymbiont of Anopheles demeilloni
KEGG pathway wep00900
Organism: Wolbachia endosymbiont of Anopheles demeilloni (Prokaryotes > Bacteria > Alphaproteobacteria > Wolbachia)
The steps and any description are KEGG's general ones. This genome's genes are matched to them by orthology.
Class: Metabolism > Metabolism of terpenoids and polyketides

Terpenoids, also known as isoprenoids, are a large class of natural products consisting of isoprene (C5) units. There are two biosynthetic pathways, the mevalonate pathway and the non-mevalonate pathway or the MEP/DOXP pathway, for the terpenoid building blocks: isopentenyl diphosphate (IPP) and dimethylallyl diphosphate (DMAPP). The action of prenyltransferases then generates higher-order building blocks: geranyl diphosphate (GPP), farsenyl diphosphate (FPP), and geranylgeranyl diphosphate (GGPP), which are the precursors of monoterpenoids (C10), sesquiterpenoids (C15), and diterpenoids (C20), respectively. Condensation of these building blocks gives rise to the precursors of sterols (C30) and carotenoids (C40). The MEP/DOXP pathway is absent in higher animals and fungi, but in green plants the MEP/DOXP and mevalonate pathways co-exist in separate cellular compartments. The MEP/DOXP pathway, operating in the plastids, is responsible for the formation of essential oil monoterpenes and linalyl acetate, some sesquiterpenes, diterpenes, and carotenoids and phytol. The mevalonate pathway, operating in the cytosol, gives rise to triterpenes, sterols, and most sesquiterpenes.

C5 isoprenoid biosynthesis, non-mevalonate pathway (module M00096, partly present)
Step 1: D-Glyceraldehyde 3-phosphate + Pyruvate <=> 1-Deoxy-D-xylulose 5-phosphate. Reaction R05636. No gene is listed for this step.
Step 2: 1-Deoxy-D-xylulose 5-phosphate => 2-C-Methyl-D-erythritol 4-phosphate. 2-C-Methyl-D-erythritol 4-phosphate + NADP+ <=> 1-Deoxy-D-xylulose 5-phosphate + NADPH + H+ (R05688, EC 1.1.1.267). Catalysed by 1-deoxy-D-xylulose-5-phosphate reductoisomerase: dxr (JSQ73_000110).
Step 3: 2-C-Methyl-D-erythritol 4-phosphate => 4-(Cytidine 5'-diphospho)-2-C-methyl-D-erythritol. 2-C-Methyl-D-erythritol 4-phosphate + CTP <=> 4-(Cytidine 5'-diphospho)-2-C-methyl-D-erythritol + Diphosphate (R05633, EC 2.7.7.60). Catalysed by 2-C-methyl-D-erythritol 4-phosphate cytidylyltransferase / 2-C-methyl-D-erythritol 2,4-cyclodiphosphate synthase: ispD (JSQ73_005040).
Step 4: 4-(Cytidine 5'-diphospho)-2-C-methyl-D-erythritol => 2-Phospho-4-(cytidine 5'-diphospho)-2-C-methyl-D-erythritol. 4-(Cytidine 5'-diphospho)-2-C-methyl-D-erythritol + ATP <=> 2-Phospho-4-(cytidine 5'-diphospho)-2-C-methyl-D-erythritol + ADP (R05634, EC 2.7.1.148). Catalysed by 4-diphosphocytidyl-2-C-methyl-D-erythritol kinase: JSQ73_001020.
Step 5: 2-Phospho-4-(cytidine 5'-diphospho)-2-C-methyl-D-erythritol => 2-C-Methyl-D-erythritol 2,4-cyclodiphosphate. 2-Phospho-4-(cytidine 5'-diphospho)-2-C-methyl-D-erythritol <=> 2-C-Methyl-D-erythritol 2,4-cyclodiphosphate + CMP (R05637, EC 4.6.1.12). Catalysed by 2-C-methyl-D-erythritol 4-phosphate cytidylyltransferase / 2-C-methyl-D-erythritol 2,4-cyclodiphosphate synthase: ispD.
Step 6: 2-C-Methyl-D-erythritol 2,4-cyclodiphosphate => 1-Hydroxy-2-methyl-2-butenyl 4-diphosphate. 2-C-Methyl-D-erythritol 2,4-cyclodiphosphate + 2 Reduced ferredoxin <=> 1-Hydroxy-2-methyl-2-butenyl 4-diphosphate + H2O + 2 Oxidized ferredoxin (R08689, EC 1.17.7.1). Catalysed by (E)-4-hydroxy-3-methylbut-2-enyl-diphosphate synthase: ispG (JSQ73_006320). Alternatively: 1-Hydroxy-2-methyl-2-butenyl 4-diphosphate + H2O + Oxidized flavodoxin <=> 2-C-Methyl-D-erythritol 2,4-cyclodiphosphate + Reduced flavodoxin (R10859, EC 1.17.7.3). Catalysed by (E)-4-hydroxy-3-methylbut-2-enyl-diphosphate synthase: ispG.
Step 7: 1-Hydroxy-2-methyl-2-butenyl 4-diphosphate => Isopentenyl diphosphate. 1-Hydroxy-2-methyl-2-butenyl 4-diphosphate + 2 Reduced ferredoxin + 2 H+ <=> Isopentenyl diphosphate + 2 Oxidized ferredoxin + H2O (R05884, EC 1.17.7.4). Catalysed by 4-hydroxy-3-methylbut-2-en-1-yl diphosphate reductase: ispH (JSQ73_004170).
Step 8: Isopentenyl diphosphate <=> Dimethylallyl diphosphate. Reaction R01123. No gene is listed for this step.

C10-C20 isoprenoid biosynthesis, bacteria (module M00364, partly present)
Step 1: Dimethylallyl diphosphate + Isopentenyl diphosphate => Geranyl diphosphate. Dimethylallyl diphosphate + Isopentenyl diphosphate <=> Diphosphate + Geranyl diphosphate (R01658, EC 2.5.1.1). Catalysed by farnesyl diphosphate synthase: JSQ73_003925.
Step 2: Geranyl diphosphate + Isopentenyl diphosphate => trans,trans-Farnesyl diphosphate. Geranyl diphosphate + Isopentenyl diphosphate <=> Diphosphate + trans,trans-Farnesyl diphosphate (R02003, EC 2.5.1.10). Catalysed by farnesyl diphosphate synthase: JSQ73_003925.
Step 3: trans,trans-Farnesyl diphosphate + Isopentenyl diphosphate => Geranylgeranyl diphosphate. Reaction R02061. No gene is listed for this step.

Further reactions
trans-Anhydromevalonate 5-phosphate => Isopentenyl phosphate. trans-Anhydromevalonate 5-phosphate <=> Isopentenyl phosphate + CO2 (R12895, EC 4.1.1.126). Catalysed by flavin prenyltransferase: JSQ73_003865.
1-Hydroxy-2-methyl-2-butenyl 4-diphosphate => Dimethylallyl diphosphate. Dimethylallyl diphosphate + 2 Oxidized ferredoxin + H2O <=> 1-Hydroxy-2-methyl-2-butenyl 4-diphosphate + 2 Reduced ferredoxin + 2 H+ (R08210, EC 1.17.7.4). Catalysed by 4-hydroxy-3-methylbut-2-en-1-yl diphosphate reductase: ispH.
trans,trans-Farnesyl diphosphate => di-trans,poly-cis-Undecaprenyl diphosphate. trans,trans-Farnesyl diphosphate + 8 Isopentenyl diphosphate <=> di-trans,poly-cis-Undecaprenyl diphosphate + 8 Diphosphate (R06447, EC 2.5.1.31). Catalysed by undecaprenyl diphosphate synthase: uppS (JSQ73_000690).
trans,trans-Farnesyl diphosphate => all-trans-Octaprenyl diphosphate. trans,trans-Farnesyl diphosphate + 5 Isopentenyl diphosphate <=> all-trans-Octaprenyl diphosphate + 5 Diphosphate (R09248, EC 2.5.1.90). Catalysed by octaprenyl-diphosphate synthase: JSQ73_002470.

Compounds on the reference map, across all species
Pyruvate; Acetyl-CoA; D-Glyceraldehyde 3-phosphate; Isopentenyl diphosphate; Dimethylallyl diphosphate; Acetoacetyl-CoA; Geranyl diphosphate; Geranylgeranyl diphosphate; (S)-3-Hydroxy-3-methylglutaryl-CoA; (R)-Mevalonate; trans,trans-Farnesyl diphosphate; (R)-5-Phosphomevalonate; (2E,6E)-Farnesol; (R)-5-Diphosphomevalonate; all-trans-Hexaprenyl diphosphate; cis-1,4-Polyisoprene; 2-trans,6-trans-Farnesal; all-trans-Nonaprenyl diphosphate; all-trans-Octaprenyl diphosphate; all-trans-Heptaprenyl diphosphate; Protein C-terminal S-farnesyl-L-cysteine; di-trans,poly-cis-Undecaprenyl diphosphate; Protein C-terminal S-farnesyl-L-cysteine methyl ester; Phytyl diphosphate; ditrans,polycis-Polyprenyl diphosphate; Polyprenol; 2-C-Methyl-D-erythritol 4-phosphate; 4-(Cytidine 5'-diphospho)-2-C-methyl-D-erythritol; 2-Phospho-4-(cytidine 5'-diphospho)-2-C-methyl-D-erythritol; 1-Deoxy-D-xylulose 5-phosphate; 2-C-Methyl-D-erythritol 2,4-cyclodiphosphate; 1-Hydroxy-2-methyl-2-butenyl 4-diphosphate; Isoprene; 2-cis,6-trans-Farnesyl diphosphate; all-trans-Decaprenyl diphosphate; trans,octacis-Decaprenyl diphosphate; Farnesylcysteine; 2-cis,6-cis-Farnesyl diphosphate; tritrans,heptacis-Undecaprenyl diphosphate; trans,polycis-Polyprenyl diphosphate; S-Farnesyl protein; trans,trans-Farnesyl phosphate; Isopentenyl phosphate; (R)-Mevalonate 3-phosphate; (R)-Mevalonate 3,5-bisphosphate; trans-Anhydromevalonate 5-phosphate

Related pathways
Glycolysis / Gluconeogenesis; Ubiquinone and other terpenoid-quinone biosynthesis; Cysteine and methionine metabolism
